Published model iNJ661: tRNA charging
Organism: Mycobacterium tuberculosis H37Rv
2 reactions and 2 genes.
The model file names no subsystems; reactions are grouped by the subsystem or pathway that their identifiers have in BiGG, VMH, KEGG or MetaCyc, so a group may be only a fragment of its pathway.

1. Alanyl-tRNA synthetase, EC 6.1.1.7
   L-Alanine + ATP + tRNA(Ala) → L-Alanyl-tRNA(Ala) + AMP + Diphosphate  (cytosol)
   Genes: gltS

2. Methionyl-tRNA formyltransferase, EC 2.1.2.9
   10-Formyltetrahydrofolate + L-Methionyl-tRNA (Met) → N-Formylmethionyl-tRNA + H+ + 5,6,7,8-Tetrahydrofolate  (cytosol)
   Genes: fmt

Genes: gltS, fmt